EMBL GEMs Bacteroides luti DSM 26991: Pyruvate metabolism
Organism: Bacteroides luti DSM 26991
6 reactions and 10 genes.
The model file names no subsystems; reactions are grouped by the subsystem or pathway that their identifiers have in BiGG, VMH, KEGG or MetaCyc, so a group may be only a fragment of its pathway.

reaction | equation | compartment | EC | gene rule | PMID
ACKr: Acetate kinase | Acetate + ATP <=> Acetyl phosphate + ADP | cytosol | 2.7.2.15 | WP_073400838.1 or WP_073402771.1 | -
PTAr: Phosphotransacetylase | Acetyl-CoA + Phosphate <=> Acetyl phosphate + CoA | cytosol | 2.3.1.8 | WP_073400214.1 or WP_073400834.1 | -
LALDO: D-Lactaldehyde NAD+ oxidoreductase (glutathione-formylating) | Reduced glutathione + D-Lactaldehyde + NAD+ <=> H+ + (R)-S-Lactoylglutathione + NADH | cytosol | - | - | -
LDH_D: D-lactate dehydrogenase | D-Lactate + NAD+ <=> H+ + NADH + Pyruvate | cytosol | 1.1.1.28 | WP_073401492.1 | -
PFL: Pyruvate formate lyase | CoA + Pyruvate => Acetyl-CoA + Formate | cytosol | 2.3.1.54 | WP_073402627.1 or (WP_073402625.1 and WP_073402627.1) | -
OAADC: Oxaloacetate decarboxylase | H+ + Oxaloacetate => CO2 + Pyruvate | cytosol | 4.1.1.3 | WP_073398679.1 or (WP_073399048.1 and WP_073401931.1) | -

Genes: WP_073400838.1, WP_073402771.1, WP_073401492.1, WP_073398679.1, WP_073399048.1, WP_073401931.1, WP_073402627.1, WP_073402625.1, WP_073400214.1, WP_073400834.1